One subsystem of EMBL GEMs Caecibacter massiliensis Marseille P2974, a genome-scale metabolic model of Caecibacter massiliensis Marseille P2974: 6 reactions and 6 genes.
The model file names no subsystems; reactions are grouped by the subsystem or pathway that their identifiers have in BiGG, VMH, KEGG or MetaCyc, so a group may be only a fragment of its pathway.

- Dihydroxyacetone phosphate → Methylglyoxal + Phosphate in the cytosol. Methylglyoxal synthase (EC 4.2.3.3), encoded by WP_059076445.1 (can also be spontaneous).
- H+ + Methylglyoxal + NADPH → Acetol + NADP+ in the cytosol. Aldose reductase (methylglyoxal) (EC 1.1.1.-), encoded by WP_075582269.1.
- H+ + Methylglyoxal + NADH → D-Lactaldehyde + NAD+ in the cytosol. D-Lactaldehyde:NAD+ 1-oxidoreductase (EC 1.1.1.79), encoded by WP_075582025.1.
- H+ + D-Lactaldehyde + NADH ⇌ (R)-Propane-1,2-diol + NAD+ in the cytosol. Lacaldehyde reductase (R-propane-1,2-diol forming) (EC 1.1.1.77), encoded by WP_059076285.1.
- Reduced glutathione + Methylglyoxal → (R)-S-Lactoylglutathione in the cytosol. Lactoylglutathione lyase (EC 4.4.1.5), encoded by WP_075581324.1.
- H2O + (R)-S-Lactoylglutathione → Reduced glutathione + H+ + D-Lactate in the cytosol. Hydroxyacylglutathione hydrolase (EC 3.1.2.6), encoded by WP_059076881.1.

Genes: WP_075582269.1, WP_059076881.1, WP_075582025.1, WP_059076285.1, WP_075581324.1, WP_059076445.1

Subsystem: Methylglyoxal Metabolism